C_difficile_630 (cumbof/muODE): poly(glycerol phosphate) wall teichoic acid biosynthesis
Organism: an organism or community that the file does not name
4 reactions and 8 genes.

1. ATP phosphohydrolase (protein-secreting) (rxn00062_c0), EC 7.1.2.2
   H2O + ATP -> Phosphate + H+ + ADP  (cytosol)
   Genes: NC_009089_1_3068 or NC_009089_1_3598 or NC_009089_1_1050 or NC_009089_1_2549 or NC_009089_1_3543 or NC_009089_1_3657 or NC_009089_1_3660

2. UDP-N-acetyl-D-glucosamine 2-epimerase (rxn00292_c0), EC 5.1.3.14
   H2O + UDP-N-acetylglucosamine -> UDP + N-Acetyl-D-mannosamine  (cytosol)
   Genes: NC_009089_1_1059

3. UDP-N-acetyl-D-glucosamine 2-epimerase (rxn00297_c0), EC 5.1.3.14
   UDP-N-acetylglucosamine <-> UDP-N-acetyl-D-mannosamine  (cytosol)
   Genes: NC_009089_1_1059

4. N-acetyl-D-mannosamine N-acetylmannosaminohydrolase (rxn01953_c0), EC 5.1.3.14
   H2O + UDP-N-acetyl-D-mannosamine -> UDP + N-Acetyl-D-mannosamine  (cytosol)
   Genes: NC_009089_1_1059

Genes: NC_009089_1_3068, NC_009089_1_3598, NC_009089_1_1050, NC_009089_1_2549, NC_009089_1_3543, NC_009089_1_3657, NC_009089_1_3660, NC_009089_1_1059